Glycine, serine and threonine metabolism in Streptococcus thermophilus MN-ZLW-002
Subsystem of Path2Models BMID000000142223, a genome-scale metabolic model of Streptococcus thermophilus MN-ZLW-002. It holds 18 reactions and 18 genes.
The model assigns no subsystems; reactions are grouped by the KEGG pathway of their KEGG reaction, so a group may be only a fragment of its pathway. Arrows are two-way because the pipeline did not curate directions.

1. ATP:L-aspartate 4-phosphotransferase (MNXR861_i), EC 2.7.2.4
   ATP + L-aspartate(1-) <=> 4-phosphonato-L-aspartic acid(2-) + ADP  (intracellular)
   Genes: Y1U_C0363

2. L-Aspartate-4-semialdehyde:NADP+ oxidoreductase (phosphorylating) (MNXR832_i), EC 1.2.1.11
   H(+) + 4-phosphonato-L-aspartic acid(2-) + NADPH <=> L-aspartate 4-semialdehyde + NADP(+) + phosphate  (intracellular)
   Genes: Y1U_C1213

3. L-Homoserine:NAD+ oxidoreductase (MNXR3044_i), EC 1.1.1.3
   H(+) + NADH(2-) + L-aspartate 4-semialdehyde <=> L-homoserine zwitterion + NAD(+)  (intracellular)
   Genes: Y1U_C0451

4. ATP:L-homoserine O-phosphotransferase (MNXR3047_i), EC 2.7.1.39
   H(+) + O-phosphonato-L-homoserine(2-) + ADP <=> ATP + L-homoserine zwitterion  (intracellular)
   Genes: Y1U_C0452

5. L-homoserine:NADP+ oxidoreductase (MNXR3045_i), EC 1.1.1.3
   H(+) + L-aspartate 4-semialdehyde + NADPH <=> L-homoserine zwitterion + NADP(+)  (intracellular)
   Genes: Y1U_C0451

6. 3-Phospho-D-glycerate:NAD+ 2-oxidoreductase (MNXR4184_i), EC 1.1.1.95
   H(+) + NADH(2-) + 3-phospho-hydroxypyruvate <=> 3-phospho-D-glycerate + NAD(+)  (intracellular)
   Genes: Y1U_C1422

7. 2-Phospho-D-glycerate 2,3-phosphomutase (MNXR4195_i), EC 5.4.2.1, 5.4.2.4
   3-phospho-D-glycerate <=> 2-phospho-D-glycerate  (intracellular)
   Genes: Y1U_C0665 or Y1U_C1108

8. dihydrolipoylprotein:NAD+ oxidoreductase (MNXR2572_i), EC 1.8.1.4
   H(+) + NADH(2-) + lipoylprotein <=> dihydrolipoylprotein + NAD(+)  (intracellular)
   Genes: Y1U_C0874

9. S-aminomethyldihydrolipoylprotein:(6S)-tetrahydrofolate aminomethyltransferase (ammonia-forming) (MNXR55550_i), EC 2.1.2.10
   NH4(+) + dihydrolipoylprotein + (6R)-5,10-methylenetetrahydrofolate <=> (6S)-5,6,7,8-tetrahydrofolate + S(8)-aminomethyldihydrolipoylprotein  (intracellular)
   Genes: Y1U_C0721

10. 5,10-Methylenetetrahydrofolate:glycine hydroxymethyltransferase (MNXR2619_i), EC 2.1.2.1
   (6R)-5,10-methylenetetrahydrofolate + H2O + glycine <=> L-serine + (6S)-5,6,7,8-tetrahydrofolate  (intracellular)
   Genes: Y1U_C0721

11. O-phospho-L-serine phosphohydrolase (MNXR4486_i), EC 3.1.3.2, 3.1.3.26, 3.1.3.3, 3.1.3.8
   H2O + O-phospho-L-serine <=> L-serine + phosphate  (intracellular)
   Genes: Y1U_C1413

12. L-serine ammonia-lyase (MNXR4812_i), EC 4.2.1.13, 4.3.1.15, 4.3.1.17, 4.3.1.19
   NH4(+) + pyruvate <=> L-serine  (intracellular)
   Genes: Y1U_C1229 or Y1U_C0140

13. L-serine hydro-lyase [adding 1-C-(indol-3-yl)glycerol 3-phosphate; L-tryptophan and glyceraldehyde-3-phosphate-forming] (MNXR5139_i), EC 4.2.1.20
   H2O + D-glyceraldehyde 3-phosphate + L-tryptophan zwitterion <=> L-serine + (1S,2R)-1-C-(indol-3-yl)glycerol 3-phosphate(2-)  (intracellular)
   Genes: Y1U_C1481 or Y1U_C1482

14. L-Serine:glyoxylate aminotransferase (MNXR5465_i), EC 2.6.1.45
   L-serine + glyoxylate <=> glycine + 3-hydroxypyruvate  (intracellular)
   Genes: Y1U_C0721

15. 3-Phosphoserine:2-oxoglutarate aminotransferase (MNXR32268_i), EC 2.6.1.52
   2-oxoglutarate + O-phospho-L-serine <=> 3-phospho-hydroxypyruvate + L-glutamate  (intracellular)
   Genes: Y1U_C1424

16. L-threonine ammonia-lyase (2-oxobutanoate-forming) (MNXR5058_i), EC 4.3.1.19
   NH4(+) + 2-oxobutanoate <=> L-threonine zwitterion  (intracellular)
   Genes: Y1U_C0140

17. O-phospho-L-homoserine phosphate-lyase (adding water;L-threonine-forming) (MNXR5064_i), EC 4.2.3.1, 4.2.99.2
   O-phosphonato-L-homoserine(2-) + H2O <=> L-threonine zwitterion + phosphate  (intracellular)
   Genes: Y1U_C1764

18. Trimethylaminoacetate:L-homosysteine S-methyltransferase (MNXR949_i), EC 2.1.1.5
   homocysteine zwitterion + betaine <=> N,N-dimethylglycine zwitterion + L-methionine zwitterion  (intracellular)
   Genes: Y1U_C0561 or Y1U_C0753